A KEGG organism pathway
Organism: Columba livia (rock pigeon) (Eukaryotes > Animals > Birds > other Neoaves) (part 8 of 12)
Derived from the reference map by orthology, which does not show that the pathway is active here.

Further reactions:
  Tetrahydrofolate <=> 5,10-Methenyltetrahydrofolate. 5'-Phosphoribosylglycinamide + 5,10-Methenyltetrahydrofolate + H2O <=> 5'-Phosphoribosyl-N-formylglycinamide + Tetrahydrofolate (R04326, EC 2.1.2.2). Catalysed by phosphoribosylamine--glycine ligase / phosphoribosylglycinamide formyltransferase / phosphoribosylformylglycinamidine cyclo-ligase: 102088577, GART.
  Folate <=> Tetrahydrofolate. Tetrahydrofolate + 2 NADP+ <=> Folate + 2 NADPH + 2 H+ (R00940, EC 1.5.1.3). Catalysed by dihydrofolate reductase: DHFR.
  Dihydrofolate <=> Folate. Dihydrofolate + NADP+ <=> Folate + NADPH + H+ (R02236, EC 1.5.1.3). Catalysed by dihydrofolate reductase: DHFR.
  L-Methionine <=> 4-Methylthio-2-oxobutanoic acid. L-Methionine + H2O + Oxygen <=> 4-Methylthio-2-oxobutanoic acid + Ammonia + Hydrogen peroxide (R00648, EC 1.4.3.2). Catalysed by L-amino-acid oxidase: IL4I1.
  Methanethiol <=> Hydrogen sulfide. Methanethiol + Oxygen + H2O <=> Hydrogen sulfide + Formaldehyde + Hydrogen peroxide (R01851, EC 1.8.3.4). Catalysed by methanethiol oxidase: 102084747, 102084936, 102098739.
  Thiosulfate <=> Sulfite. Thiosulfate + Cyanide ion <=> Sulfite + Thiocyanate (R01931, EC 2.8.1.1). Catalysed by thiosulfate/3-mercaptopyruvate sulfurtransferase: MPST, 102098266.
  ADP <=> AMP. ADP + H2O <=> AMP + Orthophosphate (R00122, EC 3.6.1.5). Catalysed by apyrase: 102083509, 102083693, ENTPD1, ENTPD8, ENTPD3.
  AMP <=> Adenosine. ATP + Adenosine <=> ADP + AMP (R00185, EC 2.7.1.20). Catalysed by adenosine kinase: ADK (102086891).
  Adenosine <=> Adenine. Adenosine + Orthophosphate <=> Adenine + alpha-D-Ribose 1-phosphate (R01561, EC 2.4.2.1). Catalysed by purine-nucleoside phosphorylase: PNP; purine-nucleoside/S-methyl-5'-thioadenosine phosphorylase / adenosine deaminase: LACC1.
  AMP <=> Adenine. AMP + Diphosphate <=> Adenine + 5-Phospho-alpha-D-ribose 1-diphosphate (R00190, EC 2.4.2.7). Catalysed by adenine phosphoribosyltransferase: APRT (102090841).
  P1,P4-Bis(5'-adenosyl)tetraphosphate <=> ATP. P1,P4-Bis(5'-adenosyl)tetraphosphate + H2O <=> ATP + AMP (R00184, EC 3.6.1.17). Catalysed by bis(5'-nucleosidyl)-tetraphosphatase: NUDT2 (102090406).
  ATP <=> AMP. ATP + H2O <=> AMP + Diphosphate (R00087, EC 3.6.1.9). Catalysed by ectonucleotide pyrophosphatase/phosphodiesterase family member 1/3: ENPP3, ENPP1.
  ATP <=> 3',5'-Cyclic AMP. ATP <=> 3',5'-Cyclic AMP + Diphosphate (R00089, EC 4.6.1.1). Catalysed by adenylate cyclase 1: ADCY1; adenylate cyclase 2: ADCY2; adenylate cyclase 3: ADCY3; adenylate cyclase 5: ADCY5; adenylate cyclase 6: ADCY6; adenylate cyclase 7: ADCY7; adenylate cyclase 8: ADCY8; adenylate cyclase 9: ADCY9.
  3',5'-Cyclic AMP <=> AMP. 3',5'-Cyclic AMP + H2O <=> AMP (R00191, EC 3.1.4.17, 3.1.4.53). Catalysed by cAMP-specific phosphodiesterase 4: PDE4B (102083589), PDE4A (102088899), 102093471, PDE4D (102096528), PDE4C (102097469); cGMP-inhibited 3',5'-cyclic phosphodiesterase B: PDE3B; dual 3',5'-cyclic-AMP and -GMP phosphodiesterase 11: PDE11A; calcium/calmodulin-dependent 3',5'-cyclic nucleotide phosphodiesterase: PDE1A, PDE1B, PDE1C; cGMP-dependent 3',5'-cyclic phosphodiesterase: PDE2A; high affinity cAMP-specific 3',5'-cyclic phosphodiesterase 7: PDE7B (102095903), PDE7A (102096010); high affinity cAMP-specific and IBMX-insensitive 3',5'-cyclic phosphodiesterase 8: PDE8A (102083643), PDE8B (102096680); cAMP and cAMP-inhibited cGMP 3',5'-cyclic phosphodiesterase 10: PDE10A; cGMP-inhibited 3',5'-cyclic phosphodiesterase A: PDE3A.
  dATP <=> dADP. dATP + Pyruvate <=> dADP + Phosphoenolpyruvate (R01138, EC 2.7.1.40). Catalysed by pyruvate kinase: PKM.
  dADP <=> dAMP. ATP + dAMP <=> ADP + dADP (R01547, EC 2.7.4.3). Catalysed by adenylate kinase: AK7, AK2, AK8, AK1, AK4, AK5; adenylate kinase: AK6; adenylate/nucleoside-diphosphate kinase: AK9, 102097064.
  dAMP <=> Deoxyadenosine. dAMP + H2O <=> Deoxyadenosine + Orthophosphate (R02088, EC 3.1.3.5, 3.1.3.89). Catalysed by 5'-nucleotidase: NT5M, NT5C1A, NT5C1B, NT5C, NT5C2, 102090381; 5'-deoxynucleotidase: HDDC2; 5'-nucleotidase: NT5E.
  Deoxyadenosine <=> Deoxyinosine. Deoxyadenosine + H2O <=> Deoxyinosine + Ammonia (R02556, EC 3.5.4.4). Catalysed by adenosine deaminase: ADA; adenosine deaminase CECR1: ADA2.
  Deoxyadenosine <=> Adenine. Deoxyadenosine + Orthophosphate <=> Adenine + 2-Deoxy-D-ribose 1-phosphate (R02557, EC 2.4.2.1). Catalysed by purine-nucleoside phosphorylase: PNP.
  dAMP <=> Deoxyadenosine. ATP + Deoxyadenosine <=> ADP + dAMP (R02089, EC 2.7.1.76). Catalysed by deoxycitidine/deoxyadenosine/deoxyguanosine kinase: 102091484, DCK.
  Hydrogen sulfide <=> S-Sulfanylglutathione. Hydrogen sulfide + Glutathione + Quinone <=> S-Sulfanylglutathione + Hydroquinone (R11929, EC 1.8.5.8). Catalysed by eukaryotic sulfide quinone oxidoreductase: SQOR (102097058).
  Cob(I)yrinate a,c diamide <=> Adenosyl cobyrinate a,c diamide. Cob(I)yrinate a,c diamide + ATP <=> Adenosyl cobyrinate a,c diamide + Triphosphate (R05220, EC 2.5.1.17). Catalysed by cob(I)alamin adenosyltransferase: MMAB.
  1-(5'-Phosphoribosyl)-5-amino-4-imidazolecarboxamide <=> 5-Amino-4-imidazolecarboxyamide. 1-(5'-Phosphoribosyl)-5-amino-4-imidazolecarboxamide + Diphosphate <=> 5-Amino-4-imidazolecarboxyamide + 5-Phospho-alpha-D-ribose 1-diphosphate (R04378, EC 2.4.2.7). Catalysed by adenine phosphoribosyltransferase: APRT.
  Hypoxanthine <=> Deoxyinosine. Deoxyinosine + Orthophosphate <=> Hypoxanthine + 2-Deoxy-D-ribose 1-phosphate (R02748, EC 2.4.2.1). Catalysed by purine-nucleoside phosphorylase: PNP.
  IMP <=> Hypoxanthine. IMP + Diphosphate <=> Hypoxanthine + 5-Phospho-alpha-D-ribose 1-diphosphate (R01132, EC 2.4.2.8). Catalysed by hypoxanthine phosphoribosyltransferase: 102088328, HPRT1.
  IMP <=> GMP. IMP + Ammonia + NADP+ <=> GMP + NADPH + H+ (R01134, EC 1.7.1.7). Catalysed by GMP reductase: GMPR (102084191).
  Dimethylallyl diphosphate <=> tRNA containing 6-isopentenyladenosine. Dimethylallyl diphosphate + tRNA adenine <=> Diphosphate + tRNA containing 6-isopentenyladenosine (R01122, EC 2.5.1.75). Catalysed by tRNA dimethylallyltransferase: TRIT1 (102084428).
  3-Methyl-2-oxobutanoic acid <=> [Dihydrolipoyllysine-residue (2-methylpropanoyl)transferase] S-(2-methylpropanoyl)dihydrolipoyllysine. 3-Methyl-2-oxobutanoic acid + Enzyme N6-(lipoyl)lysine <=> [Dihydrolipoyllysine-residue (2-methylpropanoyl)transferase] S-(2-methylpropanoyl)dihydrolipoyllysine + CO2 (R01701, EC 1.2.4.4). Catalysed by 2-oxoisovalerate dehydrogenase E1 component subunit beta: BCKDHB.
  2-Oxobutanoate <=> 2-(alpha-Hydroxypropyl)thiamine diphosphate. 2-Oxobutanoate + Thiamin diphosphate <=> 2-(alpha-Hydroxypropyl)thiamine diphosphate + CO2 (R10996, EC 1.2.4.4). Catalysed by 2-oxoisovalerate dehydrogenase E1 component subunit beta: BCKDHB.
  2-(alpha-Hydroxypropyl)thiamine diphosphate <=> Enzyme N6-(S-propyldihydrolipoyl)lysine. 2-(alpha-Hydroxypropyl)thiamine diphosphate + Enzyme N6-(lipoyl)lysine <=> Enzyme N6-(S-propyldihydrolipoyl)lysine + Thiamin diphosphate (R10997, EC 1.2.4.4). Catalysed by 2-oxoisovalerate dehydrogenase E1 component subunit beta: BCKDHB.
  (S)-3-Methyl-2-oxopentanoic acid <=> [Dihydrolipoyllysine-residue (2-methylpropanoyl)transferase] S-(2-methylbutanoyl)dihydrolipoyllysine. (S)-3-Methyl-2-oxopentanoic acid + Enzyme N6-(lipoyl)lysine <=> [Dihydrolipoyllysine-residue (2-methylpropanoyl)transferase] S-(2-methylbutanoyl)dihydrolipoyllysine + CO2 (R04225, EC 1.2.4.4). Catalysed by 2-oxoisovalerate dehydrogenase E1 component subunit beta: BCKDHB.
  (S)-2-Methylbutanoyl-CoA <=> [Dihydrolipoyllysine-residue (2-methylpropanoyl)transferase] S-(2-methylbutanoyl)dihydrolipoyllysine. (S)-2-Methylbutanoyl-CoA + Enzyme N6-(dihydrolipoyl)lysine <=> CoA + [Dihydrolipoyllysine-residue (2-methylpropanoyl)transferase] S-(2-methylbutanoyl)dihydrolipoyllysine (R03174, EC 2.3.1.168). Catalysed by 2-oxoisovalerate dehydrogenase E2 component (dihydrolipoyl transacylase): DBT.
  D-Fructose <=> D-Fructose 6-phosphate. ATP + D-Fructose <=> ADP + D-Fructose 6-phosphate (R00760, EC 2.7.1.1). Catalysed by hexokinase: HK3, HK1, 102088949, 102090555.
  D-Fructose <=> D-Fructose 1-phosphate. ATP + D-Fructose <=> ADP + D-Fructose 1-phosphate (R00866, EC 2.7.1.3). Catalysed by ketohexokinase: KHK (102091341).
  D-Fructose 1-phosphate <=> Glycerone phosphate. D-Fructose 1-phosphate <=> Glycerone phosphate + D-Glyceraldehyde (R02568, EC 4.1.2.13). Catalysed by fructose-bisphosphate aldolase, class I: ALDOC, ALDOB.
  alpha-D-Glucose <=> beta-D-Glucose (R01602, EC 5.1.3.3). Catalysed by aldose 1-epimerase: GALM.
  beta-D-Glucose <=> beta-D-Glucose 6-phosphate. ATP + beta-D-Glucose <=> ADP + beta-D-Glucose 6-phosphate (R01600, EC 2.7.1.1, 2.7.1.2). Catalysed by hexokinase: HK3, HK1, 102088949, 102090555; glucokinase: GCK.
  beta-D-Glucose <=> beta-D-Glucose 6-phosphate. beta-D-Glucose + ADP <=> beta-D-Glucose 6-phosphate + AMP (R09086, EC 2.7.1.147). Catalysed by ADP-dependent glucokinase: ADPGK.
  alpha-D-Glucose <=> Dextrin. Dextrin + H2O <=> D-Glucose + Dextrin (R01791, EC 3.2.1.3). Catalysed by maltase-glucoamylase: SI (102096277).
  alpha-D-Glucose 6-phosphate <=> alpha-D-Glucose. alpha-D-Glucose 6-phosphate + H2O <=> alpha-D-Glucose + Orthophosphate (R01788, EC 3.1.3.9). Catalysed by glucose-6-phosphatase: G6PC1 (102088466), G6PC2 (102093779).
  (Man)1 (Ser/Thr)1 <=> (GlcNAc)1 (Man)1 (Ser/Thr)1. UDP-N-acetyl-D-glucosamine + G13027 <=> UDP + G13026 (R07619, EC 2.4.1.-). Catalysed by beta-1,2-N-acetylglucosaminyltransferase: POMGNT1 (102083902).
  (GlcNAc)1 (Man)1 (Ser/Thr)1 <=> (GlcNAc)2 (Man)1 (Ser/Thr)1. UDP-N-acetyl-D-glucosamine + G13026 <=> UDP + G13028 (R07621, EC 2.4.1.-). Catalysed by mannosyl alpha-1,6-glycoprotein beta-1,6-N-acetyl-glucosaminyltransferase, isozyme B: MGAT5B.
  CTP <=> CMP. CTP + H2O <=> CMP + Diphosphate (R00515, EC 3.6.1.9, 3.6.1.-). Catalysed by ectonucleotide pyrophosphatase/phosphodiesterase family member 1/3: ENPP3, ENPP1; putative bifunctional nucleoside triphosphate pyrophosphatase / methyltransferase: ASMTL (102093979).
  CMP <=> Cytidine. CMP + H2O <=> Cytidine + Orthophosphate (R00511, EC 3.1.3.5, 3.1.3.91). Catalysed by 5'-nucleotidase: NT5M, NT5C1A, NT5C1B, NT5C, NT5C2, 102090381; 5'-nucleotidase: NT5E; 7-methylguanosine nucleotidase: NT5C3A (102096472), NT5C3B (102096946).
  Cytidine <=> Uridine. Cytidine + H2O <=> Uridine + Ammonia (R01878, EC 3.5.4.5). Catalysed by cytidine deaminase: CDA (102088820).
  Malonate <=> Malonyl-CoA. ATP + Malonate + CoA <=> AMP + Diphosphate + Malonyl-CoA (R12300, EC 6.2.1.76, 6.2.1.-). Catalysed by malonyl-CoA/methylmalonyl-CoA synthetase: ACSF3.
  Uracil <=> Pseudouridine 5'-phosphate. Uracil + D-Ribose 5-phosphate <=> Pseudouridine 5'-phosphate + H2O (R01055, EC 4.2.1.70). Catalysed by pseudouridylate synthase / pseudouridine kinase: 102089100.
  CMP <=> Cytidine. ATP + Cytidine <=> ADP + CMP (R00513, EC 2.7.1.48). Catalysed by uridine kinase: UCKL1 (102086825), UCK1 (102087303), 102091777, UCK2 (102094887).
  CMP <=> Cytidine. UTP + Cytidine <=> UDP + CMP (R00516). Catalysed by uridine kinase: UCKL1, UCK1, 102091777, UCK2.
  CMP <=> Cytidine. GTP + Cytidine <=> GDP + CMP (R00517, EC 2.7.1.48). Catalysed by uridine kinase: UCKL1, UCK1, 102091777, UCK2.
  CMP <=> Cytidine. dATP + Cytidine <=> dADP + CMP (R01548). Catalysed by uridine kinase: UCKL1, UCK1, 102091777, UCK2.
  CMP <=> Cytidine. dGTP + Cytidine <=> dGDP + CMP (R02091). Catalysed by uridine kinase: UCKL1, UCK1, 102091777, UCK2.
  CMP <=> Cytidine. dCTP + Cytidine <=> dCDP + CMP (R02371). Catalysed by uridine kinase: UCKL1, UCK1, 102091777, UCK2.
  CMP <=> Cytidine. dUTP + Cytidine <=> dUDP + CMP (R02372). Catalysed by uridine kinase: UCKL1, UCK1, 102091777, UCK2.
  CTP <=> CDP. CTP + H2O <=> CDP + Orthophosphate (R00569, EC 3.6.1.5). Catalysed by apyrase: 102083509, 102083693, ENTPD1, ENTPD8, ENTPD3.
  CDP <=> CMP. ATP + CMP <=> ADP + CDP (R00512, EC 2.7.4.14). Catalysed by UMP-CMP kinase: CMPK1; UMP-CMP kinase 2, mitochondrial: CMPK2.
  CDP <=> CMP. CDP + H2O <=> CMP + Orthophosphate (R00514, EC 3.6.1.5). Catalysed by apyrase: 102083509, 102083693, ENTPD1, ENTPD8, ENTPD3.
  UTP <=> UDP. UTP + H2O <=> UDP + Orthophosphate (R00159, EC 3.6.1.5). Catalysed by apyrase: 102083509, 102083693, ENTPD1, ENTPD8, ENTPD3.
  dUDP <=> dUMP. ATP + dUMP <=> ADP + dUDP (R02098, EC 2.7.4.9). Catalysed by dTMP kinase: DTYMK.
  dUMP <=> dCMP. dCMP + H2O <=> dUMP + Ammonia (R01663, EC 3.5.4.12). Catalysed by dCMP deaminase: DCTD (102085095).
  L-Lysine + Biotin <=> Biocytin. Biocytin + H2O <=> Biotin + L-Lysine (R01077, EC 3.5.1.12). Catalysed by biotinidase: BTD (102085390).
  D-Proline <=> 1-Pyrroline-2-carboxylate. D-Proline + Oxygen <=> 1-Pyrroline-2-carboxylate + Hydrogen peroxide (R02894, EC 1.4.3.3). Catalysed by D-amino-acid oxidase: DAO.
  Cadaverine <=> 5-Aminopentanal. Cadaverine + H2O + Oxygen <=> 5-Aminopentanal + Ammonia + Hydrogen peroxide (R06740, EC 1.4.3.21). Catalysed by primary-amine oxidase: 102088654, 102095916.
  (S)-2,3,4,5-Tetrahydropyridine-2-carboxylate <=> L-Pipecolate. L-Pipecolate + Oxygen <=> (S)-2,3,4,5-Tetrahydropyridine-2-carboxylate + Hydrogen peroxide (R02204, EC 1.5.3.7). Catalysed by sarcosine oxidase / L-pipecolate oxidase: PIPOX.
  L-Serine <=> D-Serine (R00589, EC 5.1.1.18). Catalysed by serine racemase: SRR (102089987).
  D-Serine <=> Pyruvate. D-Serine <=> Pyruvate + Ammonia (R00221, EC 4.3.1.18). Catalysed by D-serine ammonia-lyase: 102098018.
  L-Serine <=> Dehydroalanine. L-Serine <=> Dehydroalanine + H2O (R00590, EC 4.3.1.17). Catalysed by L-serine/L-threonine ammonia-lyase: SDSL.
  L-Serine <=> L-Cysteine. L-Serine + Hydrogen sulfide <=> L-Cysteine + H2O (R00891, EC 4.2.1.22). Catalysed by cystathionine beta-synthase: 102084955, 102086099.
  L-Serine <=> 5,10-Methylenetetrahydromethanopterin. L-Serine + 5,6,7,8-Tetrahydromethanopterin <=> 5,10-Methylenetetrahydromethanopterin + Glycine + H2O (R09099, EC 2.1.2.1). Catalysed by glycine hydroxymethyltransferase: SHMT2, SHMT1.
  Chitobiose <=> N-Acetyl-D-glucosamine. Chitobiose + H2O <=> 2 N-Acetyl-D-glucosamine (R00022, EC 3.2.1.52). Catalysed by hexosaminidase: HEXA, HEXB.
  Uroporphyrinogen I <=> Coproporphyrinogen I. Uroporphyrinogen I <=> Coproporphyrinogen I + 4 CO2 (R04972, EC 4.1.1.37). Catalysed by uroporphyrinogen decarboxylase: UROD.
  Heme <=> Biliverdin. Heme + 3 [Reduced NADPH---hemoprotein reductase] + 3 Oxygen <=> Biliverdin + CO + Fe2+ + 3 [Oxidized NADPH---hemoprotein reductase] + 3 H2O (R00311, EC 1.14.14.18). Catalysed by heme oxygenase 1: HMOX1 (102084894); heme oxygenase 2: HMOX2 (106145636).
  Heme <=> Cytochrome c. Cytochrome c <=> Apocytochrome c + Heme (R02480, EC 4.4.1.17). Catalysed by cytochrome c heme-lyase: 102098938.
  Heme <=> Heme O. Heme + H2O + trans,trans-Farnesyl diphosphate <=> Heme O + Diphosphate (R07411, EC 2.5.1.141). Catalysed by heme o synthase: 102094955.
  Heme O <=> Heme A. Heme O + H2O + 2 Acceptor <=> Heme A + 2 Reduced acceptor (R07412, EC 1.17.99.9). Catalysed by heme a synthase: COX15 (102096376).
  L-Proline <=> Hydroxyproline. L-Proline + 2-Oxoglutarate + Oxygen <=> Hydroxyproline + Succinate + CO2 (R01252, EC 1.14.11.2). Catalysed by prolyl 4-hydroxylase: P4HA3 (102092707), P4HA1 (102096249), P4HA2 (102096911).
  Hydroxyproline <=> L-1-Pyrroline-3-hydroxy-5-carboxylate. Hydroxyproline + NAD+ <=> L-1-Pyrroline-3-hydroxy-5-carboxylate + NADH + H+ (R03291, EC 1.5.1.2). Catalysed by pyrroline-5-carboxylate reductase: PYCR3, PYCR1.
  Hydroxyproline <=> L-1-Pyrroline-3-hydroxy-5-carboxylate. Hydroxyproline + NADP+ <=> L-1-Pyrroline-3-hydroxy-5-carboxylate + NADPH + H+ (R03293, EC 1.5.1.2). Catalysed by pyrroline-5-carboxylate reductase: PYCR3, PYCR1.
  alpha-D-Ribose 1-phosphate <=> D-Ribose 5-phosphate (R01057, EC 5.4.2.2, 5.4.2.7). Catalysed by phosphoglucomutase: PGM1; phosphoglucomutase / phosphopentomutase: PGM2.
  UMP <=> UTP. UTP + H2O <=> UMP + Diphosphate (R00662, EC 3.6.1.9, 3.6.1.-). Catalysed by ectonucleotide pyrophosphatase/phosphodiesterase family member 1/3: ENPP3, ENPP1; putative bifunctional nucleoside triphosphate pyrophosphatase / methyltransferase: ASMTL.
  UMP <=> Uridine. UMP + H2O <=> Uridine + Orthophosphate (R00963, EC 3.1.3.5). Catalysed by 5'-nucleotidase: NT5M, NT5C1A, NT5C1B, NT5C, NT5C2, 102090381; 5'-nucleotidase: NT5E.
  UMP <=> Uridine. UTP + Uridine <=> UDP + UMP (R00967). Catalysed by uridine kinase: UCKL1, UCK1, 102091777, UCK2.
  UMP <=> Uridine. GTP + Uridine <=> GDP + UMP (R00968, EC 2.7.1.48). Catalysed by uridine kinase: UCKL1, UCK1, 102091777, UCK2.
  UMP <=> Uridine. ITP + Uridine <=> IDP + UMP (R00970). Catalysed by uridine kinase: UCKL1, UCK1, 102091777, UCK2.
  UMP <=> Uridine. dGTP + Uridine <=> dGDP + UMP (R01880). Catalysed by uridine kinase: UCKL1, UCK1, 102091777, UCK2.
  UMP <=> Uridine. dTTP + Uridine <=> dTDP + UMP (R02097). Catalysed by uridine kinase: UCKL1, UCK1, 102091777, UCK2.
  UMP <=> Uridine. dCTP + Uridine <=> dCDP + UMP (R02327). Catalysed by uridine kinase: UCKL1, UCK1, 102091777, UCK2.
  UMP <=> Uridine. dUTP + Uridine <=> dUDP + UMP (R02332). Catalysed by uridine kinase: UCKL1, UCK1, 102091777, UCK2.
  Riboflavin <=> FMN. FMN + H2O <=> Riboflavin + Orthophosphate (R00548, EC 3.1.3.2). Catalysed by low molecular weight phosphotyrosine protein phosphatase: ACP1; lysosomal acid phosphatase: ACP2 (102086964).
  FAD <=> FMN. FAD + H2O <=> AMP + FMN (R00160, EC 3.6.1.9). Catalysed by ectonucleotide pyrophosphatase/phosphodiesterase family member 1/3: ENPP3, ENPP1.
  Thiamin diphosphate <=> Thiamin monophosphate. Thiamin diphosphate + H2O <=> Thiamin monophosphate + Orthophosphate (R00615, EC 3.6.1.15). Catalysed by nucleoside-triphosphatase: NTPCR.
  Thiamin diphosphate <=> Thiamin triphosphate. Thiamin triphosphate + H2O <=> Thiamin diphosphate + Orthophosphate (R00618, EC 3.6.1.28). Catalysed by thiamine-triphosphatase: THTPA (102086719).
  Thiamin diphosphate <=> Thiamin triphosphate. Thiamin diphosphate + ADP <=> Thiamin triphosphate + AMP (R11319, EC 2.7.4.3). Catalysed by adenylate kinase: AK7, AK2, AK8, AK1, AK4, AK5.
  1-Phosphatidyl-D-myo-inositol <=> Inositol 1-phosphate. 1-Phosphatidyl-D-myo-inositol + H2O <=> Inositol 1-phosphate + 1,2-Diacyl-sn-glycerol (R03332, EC 3.1.4.11, 4.6.1.13). Catalysed by phosphatidylinositol phospholipase C, gamma-1: PLCG1, 102098590; 1-phosphatidylinositol phosphodiesterase: 106145769; phosphatidylinositol phospholipase C, delta: PLCD4, PLCD1, PLCD3; phosphatidylinositol phospholipase C, beta: PLCB2, PLCB4, PLCB1; phosphatidylinositol phospholipase C, gamma-2: PLCG2; phosphatidylinositol phospholipase C, epsilon: PLCE1; phosphatidylinositol phospholipase C, zeta: PLCZ1; phosphatidylinositol phospholipase C, eta: PLCH1, PLCH2.
  Inositol 1-phosphate <=> myo-Inositol. Inositol 1-phosphate + H2O <=> myo-Inositol + Orthophosphate (R01185, EC 3.1.3.25). Catalysed by myo-inositol-1(or 4)-monophosphatase: IMPA1, IMPA2.
  1-Phosphatidyl-D-myo-inositol <=> 1-Phosphatidyl-1D-myo-inositol 3-phosphate. ATP + 1-Phosphatidyl-D-myo-inositol <=> ADP + 1-Phosphatidyl-1D-myo-inositol 3-phosphate (R03362, EC 2.7.1.137, 2.7.1.154). Catalysed by phosphatidylinositol 3-kinase: PIK3C3 (102083533); phosphatidylinositol-4-phosphate 3-kinase: PIK3C2B (102093585), PIK3C2A (102096662).
  1-Phosphatidyl-D-myo-inositol <=> 1-Phosphatidyl-1D-myo-inositol 3-phosphate. 1-Phosphatidyl-1D-myo-inositol 3-phosphate + H2O <=> 1-Phosphatidyl-D-myo-inositol + Orthophosphate (R03363, EC 3.1.3.64, 3.1.3.67). Catalysed by myotubularin: MTM1 (102085828); phosphatidylinositol-3,4,5-trisphosphate 3-phosphatase and dual-specificity protein phosphatase PTEN: PTEN (102094724).
  1-Phosphatidyl-D-myo-inositol <=> 1-Phosphatidyl-1D-myo-inositol 4-phosphate. 1-Phosphatidyl-1D-myo-inositol 4-phosphate + H2O <=> 1-Phosphatidyl-D-myo-inositol + Orthophosphate (R11680, EC 3.1.3.-). Catalysed by phosphatidylinositol 4-phosphatase: SACM1L (102087301); phosphatidylinositol 4-phosphatase: INPP5F (102094457).
  1-Phosphatidyl-1D-myo-inositol 4-phosphate <=> 1-Phosphatidyl-D-myo-inositol 4,5-bisphosphate. 1-Phosphatidyl-D-myo-inositol 4,5-bisphosphate + H2O <=> 1-Phosphatidyl-1D-myo-inositol 4-phosphate + Orthophosphate (R04404, EC 3.1.3.36). Catalysed by inositol polyphosphate 5-phosphatase INPP5B/F: OCRL (102088002), INPP5B (102089265); inositol polyphosphate 5-phosphatase INPP5E: INPP5E (102084313); synaptojanin: SYNJ1 (102097894), SYNJ2 (102098667).
  1-Phosphatidyl-1D-myo-inositol 4-phosphate <=> 1-Phosphatidyl-1D-myo-inositol 3,4-bisphosphate. ATP + 1-Phosphatidyl-1D-myo-inositol 4-phosphate <=> ADP + 1-Phosphatidyl-1D-myo-inositol 3,4-bisphosphate (R05795, EC 2.7.1.154). Catalysed by phosphatidylinositol-4-phosphate 3-kinase: PIK3C2B, PIK3C2A.
  1-Phosphatidyl-1D-myo-inositol 3,4-bisphosphate <=> 1-Phosphatidyl-1D-myo-inositol 3-phosphate. 1-Phosphatidyl-1D-myo-inositol 3,4-bisphosphate + H2O <=> 1-Phosphatidyl-1D-myo-inositol 3-phosphate + Orthophosphate (R07299, EC 3.1.3.66). Catalysed by inositol polyphosphate-4-phosphatase: INPP4B, INPP4A.
  (GlcN)1 (Ino-P)1 <=> 6-(alpha-D-glucosaminyl)-1D-myo-inositol. G00144 + H2O <=> 6-(alpha-D-glucosaminyl)-1D-myo-inositol + Phosphatidate (R06623, EC 3.1.4.50). Catalysed by glycosylphosphatidylinositol phospholipase D: GPLD1 (102090900).
  (GlcN)1 (Ino(acyl)-P)1 (Man)3 (EtN)1 (P)1 <=> (GlcN)1 (Ino(acyl)-P)1 (Man)4 (EtN)1 (P)1. Dolichyl phosphate D-mannose + G00149 <=> Dolichyl phosphate + G00140 (R07129, EC 2.4.1.-). Catalysed by GPI mannosyltransferase 4: PIGZ (102090793).
  (GlcN)1 (Ino(acyl)-P)1 (Man)4 (EtN)1 (P)1 <=> (GlcN)1 (Ino(acyl)-P)1 (Man)4 (EtN)2 (P)2. Phosphatidylethanolamine + G00140 <=> 1,2-Diacyl-sn-glycerol + G00141 (R05923, EC 2.7.-.-). Catalysed by GPI ethanolamine phosphate transferase 2/3 subunit F: PIGF; GPI ethanolamine phosphate transferase 3 subunit O: PIGO.
  (GlcN)1 (Ino(acyl)-P)1 (Man)4 (EtN)2 (P)2 <=> (GlcN)1 (Ino(acyl)-P)1 (Man)4 (EtN)3 (P)3. Phosphatidylethanolamine + G00141 <=> 1,2-Diacyl-sn-glycerol + G00151 (R05924, EC 2.7.-.-). Catalysed by GPI ethanolamine phosphate transferase 2/3 subunit F: PIGF; ethanolamine phosphate transferase 2 subunit G: PIGG.
  2-Polyprenyl-6-methoxyphenol <=> 2-Polyprenyl-6-methoxy-1,4-benzoquinone. 2-Polyprenyl-6-methoxyphenol + Oxygen <=> 2-Polyprenyl-6-methoxy-1,4-benzoquinone + H2O (R08773, EC 1.14.13.-). Catalysed by 4-hydroxy-3-polyprenylbenzoate 5-hydroxylase / 2-methoxy-6-polyprenylphenol 4-hydroxylase: COQ6.
  2-Polyprenyl-6-methoxy-1,4-benzoquinone <=> 2-Polyprenyl-3-methyl-6-methoxy-1,4-benzoquinone. 2-Polyprenyl-6-methoxy-1,4-benzoquinone + S-Adenosyl-L-methionine <=> 2-Polyprenyl-3-methyl-6-methoxy-1,4-benzoquinone + S-Adenosyl-L-homocysteine (R08774). Catalysed by 2-methoxy-6-polyprenyl-1,4-benzoquinol methylase: COQ5.
  2-Polyprenyl-3-methyl-6-methoxy-1,4-benzoquinone <=> 2-Polyprenyl-3-methyl-5-hydroxy-6-methoxy-1,4-benzoquinone. 2-Polyprenyl-3-methyl-6-methoxy-1,4-benzoquinone + Reduced acceptor + Oxygen <=> 2-Polyprenyl-3-methyl-5-hydroxy-6-methoxy-1,4-benzoquinone + Acceptor + H2O (R08775, EC 1.14.13.-). Catalysed by 3-demethoxyubiquinol 3-hydroxylase: COQ7.
  UDP-glucose <=> D-Glucose 1-phosphate. UDP-glucose + H2O <=> UMP + D-Glucose 1-phosphate (R00287, EC 3.6.1.9). Catalysed by ectonucleotide pyrophosphatase/phosphodiesterase family member 1/3: ENPP3, ENPP1.
  Sucrose <=> D-Glucose + D-Fructose. Sucrose + H2O <=> D-Fructose + D-Glucose (R00801, EC 3.2.1.20). Catalysed by alpha-glucosidase: 102097193; maltase-glucoamylase: SI; lysosomal alpha-glucosidase: GAA (102090362), 102090839; neutral alpha-glucosidase C: GANC (102084706).
  D-Glucose 1-phosphate <=> alpha-D-Glucose 1,6-bisphosphate. 3-Phospho-D-glyceroyl phosphate + D-Glucose 1-phosphate <=> 3-Phospho-D-glycerate + alpha-D-Glucose 1,6-bisphosphate (R01660, EC 2.7.1.106). Catalysed by glucose-1,6-bisphosphate synthase: PGM2L1 (102089885).
  Cellobiose <=> D-Glucose. Cellobiose + H2O <=> 2 D-Glucose (R00306, EC 3.2.1.21). Catalysed by beta-glucosidase: 102087234; beta-glucosidase: 102086284.
  Cellodextrin <=> Cellobiose. Cellodextrin + (n-2) H2O <=> (n-2) D-Glucose + Cellobiose (R02887, EC 3.2.1.21). Catalysed by beta-glucosidase: 102087234; beta-glucosidase: 102086284.
  beta-D-Glucoside <=> D-Glucose. beta-D-Glucoside + H2O <=> D-Glucose + ROH (R03527, EC 3.2.1.21). Catalysed by beta-glucosidase: 102087234; beta-glucosidase: 102086284.
  UDP-glucuronate <=> D-Glucuronate. UDP-glucuronate + H2O <=> UDP + D-Glucuronate (R08615, EC 2.4.1.17). Catalysed by glucuronosyltransferase: 102089270, 102091821, 102092009, 102093580, 102094129, UGT1A1.
  D-Glucuronolactone <=> D-Glucarate. D-Glucuronolactone + NAD+ + 2 H2O <=> D-Glucarate + NADH + H+ (R02957, EC 1.2.1.3). Catalysed by aldehyde dehydrogenase (NAD+): 102085205, 102085381, ALDH2; aldehyde dehydrogenase family 9 member A1: ALDH9A1; aldehyde dehydrogenase family 7 member A1: ALDH7A1.
  L-Arabitol <=> L-Arabinose. L-Arabitol + NAD+ <=> L-Arabinose + NADH + H+ (R01758, EC 1.1.1.21). Catalysed by aldehyde reductase: 102085112, 102086315, 102088238.
  L-Arabitol <=> L-Arabinose. L-Arabitol + NADP+ <=> L-Arabinose + NADPH + H+ (R01759, EC 1.1.1.21). Catalysed by aldehyde reductase: 102085112, 102086315, 102088238.
  (GlcNAc)3 (Man)3 (Asn)1 <=> (GlcNAc)3 (LFuc)1 (Man)3 (Asn)1. GDP-L-fucose + G00014 <=> GDP + G10770 (R09319, EC 2.4.1.68). Catalysed by glycoprotein 6-alpha-L-fucosyltransferase: FUT8.
  (Gal)1 (GlcNAc)3 (LFuc)1 (Man)3 (Asn)1 <=> (Gal)1 (GlcNAc)2 (LFuc)1 (Man)3 (Asn)1. G13057 + H2O <=> N-Acetyl-D-glucosamine + G13058 (R09323, EC 3.2.1.52). Catalysed by hexosaminidase: 102084977, HEXD (102094225).
  Indole-3-acetaldehyde <=> Indole-3-acetate. Indole-3-acetaldehyde + NAD+ + H2O <=> Indole-3-acetate + NADH + H+ (R02678, EC 1.2.1.3). Catalysed by aldehyde dehydrogenase (NAD+): 102085205, 102085381, ALDH2; aldehyde dehydrogenase family 9 member A1: ALDH9A1; aldehyde dehydrogenase family 7 member A1: ALDH7A1.
  L-Tryptophan <=> Indolepyruvate. L-Tryptophan + H2O + Oxygen <=> Indolepyruvate + Ammonia + Hydrogen peroxide (R00677, EC 1.4.3.2). Catalysed by L-amino-acid oxidase: IL4I1.
  3,4-Dihydroxyphenylacetaldehyde <=> 3,4-Dihydroxyphenylacetate. 3,4-Dihydroxyphenylacetaldehyde + NAD+ + H2O <=> 3,4-Dihydroxyphenylacetate + NADH + H+ (R03300, EC 1.2.1.5). Catalysed by aldehyde dehydrogenase (NAD(P)+): ALDH3B1.
  3,4-Dihydroxyphenylacetaldehyde <=> 3,4-Dihydroxyphenylacetate. 3,4-Dihydroxyphenylacetaldehyde + NADP+ + H2O <=> 3,4-Dihydroxyphenylacetate + NADPH + H+ (R03302, EC 1.2.1.5). Catalysed by aldehyde dehydrogenase (NAD(P)+): ALDH3B1.
  L-Formylkynurenine <=> Formylanthranilate. L-Formylkynurenine + H2O <=> Formylanthranilate + L-Alanine (R03936, EC 3.7.1.3). Catalysed by kynureninase: KYNU.
  Formylanthranilate <=> Anthranilate. Formylanthranilate + H2O <=> Formate + Anthranilate (R00988, EC 3.5.1.9). Catalysed by arylformamidase: AFMID.
  Anthranilate <=> L-Kynurenine. L-Kynurenine + H2O <=> Anthranilate + L-Alanine (R00987, EC 3.7.1.3). Catalysed by kynureninase: KYNU.
  L-Kynurenine <=> 4-(2-Aminophenyl)-2,4-dioxobutanoate. L-Kynurenine + 2-Oxoglutarate <=> 4-(2-Aminophenyl)-2,4-dioxobutanoate + L-Glutamate (R01956, EC 2.6.1.7). Catalysed by kynurenine---oxoglutarate transaminase / cysteine-S-conjugate beta-lyase / glutamine---phenylpyruvate transaminase: KYAT3, KYAT1; kynurenine/2-aminoadipate aminotransferase: AADAT.
  3-Hydroxyanthranilate <=> Cinnavalininate. 2 3-Hydroxyanthranilate + 4 Oxygen <=> Cinnavalininate + 2 Superoxide + 2 Hydrogen peroxide + 2 H+ (R02670, EC 1.11.1.6). Catalysed by catalase: CAT.
  Nicotinate D-ribonucleotide <=> Nicotinate. Nicotinate D-ribonucleotide + Diphosphate + ADP + Orthophosphate <=> Nicotinate + 5-Phospho-alpha-D-ribose 1-diphosphate + ATP + H2O + H+ (R01724, EC 6.3.4.21). Catalysed by nicotinate phosphoribosyltransferase: NAPRT (102083422).
  Nicotinamide <=> 1-Methylnicotinamide. S-Adenosyl-L-methionine + Nicotinamide + H+ <=> S-Adenosyl-L-homocysteine + 1-Methylnicotinamide (R01269, EC 2.1.1.1). Catalysed by nicotinamide N-methyltransferase: NNMT (102085200).
  1-Methylnicotinamide <=> N1-Methyl-4-pyridone-5-carboxamide. 1-Methylnicotinamide + Oxygen + H2O <=> N1-Methyl-4-pyridone-5-carboxamide + Hydrogen peroxide + H+ (R04085, EC 1.2.3.1). Catalysed by aldehyde oxidase: AOX1.
  1-Methylnicotinamide <=> N1-Methyl-2-pyridone-5-carboxamide. 1-Methylnicotinamide + Oxygen + H2O <=> N1-Methyl-2-pyridone-5-carboxamide + Hydrogen peroxide + H+ (R08408, EC 1.2.3.1). Catalysed by aldehyde oxidase: AOX1.
  Nicotinate D-ribonucleotide <=> Deamino-NAD+. Deamino-NAD+ + H2O <=> AMP + Nicotinate D-ribonucleotide (R03004, EC 3.6.1.22, 3.6.1.9). Catalysed by ectonucleotide pyrophosphatase/phosphodiesterase family member 1/3: ENPP3, ENPP1; NAD+ diphosphatase: NUDT12 (102086213), NUDT13 (102095826).
  Nicotinate D-ribonucleotide <=> Nicotinate D-ribonucleoside. Nicotinate D-ribonucleotide + H2O <=> Nicotinate D-ribonucleoside + Orthophosphate (R03346, EC 3.1.3.5). Catalysed by 5'-nucleotidase: NT5M, NT5C1A, NT5C1B, NT5C, NT5C2, 102090381; 5'-nucleotidase: NT5E.
  Nicotinate D-ribonucleoside <=> Nicotinate. Nicotinate D-ribonucleoside + Orthophosphate <=> Nicotinate + alpha-D-Ribose 1-phosphate + H+ (R02295, EC 2.4.2.1). Catalysed by purine-nucleoside phosphorylase: PNP.
  Nicotinate D-ribonucleotide <=> Nicotinate D-ribonucleoside. Nicotinate D-ribonucleotide + ADP <=> Nicotinate D-ribonucleoside + ATP (R03347, EC 2.7.1.173). Catalysed by nicotinamide/nicotinate riboside kinase: 102086007, NMRK2 (102094686).
  NAD+ <=> Nicotinamide. NAD+ + H2O <=> Nicotinamide + ADP-ribose (R00102, EC 3.2.2.6). Catalysed by ADP-ribosyl cyclase 2: BST1 (102089855); NAD(+) hydrolase SARM1: SARM1 (102094526).
  NAD+ <=> NADP+. ATP + NAD+ <=> ADP + NADP+ (R00104, EC 2.7.1.23). Catalysed by NAD+ kinase: NADK2 (102085148), NADK (102087309).
  NAD+ <=> Nicotinamide. NAD+ + Histone N6-acetyl-L-lysine + H2O <=> Nicotinamide + Histone-L-lysine + O-Acetyl-ADP-ribose + H+ (R10633, EC 2.3.1.286). Catalysed by NAD-dependent protein deacetylase sirtuin 1: SIRT1 (102091510); NAD-dependent protein deacetylase sirtuin 3: SIRT3 (102089394); NAD-dependent protein deacetylase/lipoamidase sirtuin 4: SIRT4 (102083548); NAD-dependent protein deacetylase sirtuin 5: SIRT5 (102093099); NAD-dependent protein deacetylase sirtuin 6: SIRT6 (102096880).
  NAD+ <=> Nicotinamide. NAD+ + Protein N6-acetyl-L-lysine + H2O <=> Nicotinamide + Protein lysine + O-Acetyl-ADP-ribose + H+ (R10634, EC 2.3.1.286). Catalysed by NAD-dependent protein deacetylase sirtuin 1: SIRT1; NAD-dependent protein deacetylase sirtuin 3: SIRT3; NAD-dependent protein deacetylase/lipoamidase sirtuin 4: SIRT4; NAD-dependent protein deacetylase sirtuin 5: SIRT5; NAD-dependent protein deacetylase sirtuin 6: SIRT6.
  NAD+ <=> NADP+. NADPH + NAD+ + H+ <=> NADP+ + NADH + H+ (R13176, EC 7.1.1.1). Catalysed by proton-translocating NAD(P)+ transhydrogenase: NNT (102083650).
  dGDP <=> dGTP. dGTP + Pyruvate <=> dGDP + Phosphoenolpyruvate (R01858, EC 2.7.1.40). Catalysed by pyruvate kinase: PKM.

The pathway described above: Metabolic pathways - Columba livia (rock pigeon)
KEGG pathway clv01100
